Biosynthesis of type II polyketide products in Cupriavidus gilardii
Subsystem of 82541.19 (emmamglass/ProbioticsAndWomensHealth), a genome-scale metabolic model of Cupriavidus gilardii. It holds 5 reactions and 3 genes.
The model file names no subsystems; reactions are grouped by the subsystem or pathway that their identifiers have in BiGG, VMH, KEGG or MetaCyc, so a group may be only a fragment of its pathway.
The model names genes by KEGG entries, such as mau:Micau_3998. These are probably homologs, not this organism's own genes.

reaction | equation | compartment | EC | gene rule | PMID
S-Adenosyl-L-Methionine:Aklanonic-Acid O-Methyltransferase | Aklanonic acid + S-Adenosyl-L-methionine <-> Aklanonic acid methyl ester + S-Adenosyl-homocysteine | cytosol | 2.1.1.-, 2.1.1.288 | mau:Micau_3998 | -
S-Adenosyl-L-Methionine:Nogalonic-Acid O-Methyltransferase | Nogalonic acid + S-Adenosyl-L-methionine <-> NAME + S-Adenosyl-homocysteine | cytosol | 2.1.1.- | mau:Micau_3998 | -
R09354 | Plicamycin -> 4'-keto-mithramycin + 2 H+ | cytosol | - | ag:CAK50787 | -
aclacinomycin N:oxygen oxidoreductase | (1R,2R,4S)-2-ethyl-2,7-dihydroxy-1-(methoxycarbonyl)-6,11-dioxo-4-{[2,3,6-trideoxy-4-O-{2,6-dideoxy-4-O-[(2S,5S,6S)-5-hydroxy-6-methyltetrahydro-2H-pyran-2-yl]-alpha-L-lyxo-hexopyranosyl}-3-(dimethylammonio)-alpha-L-lyxo-hexopyranosyl]oxy}-1,2,3,4,6,11-hexahydrotetracen-5-olate + O2 -> (1R,2R,4S)-2-ethyl-2,7-dihydroxy-1-(methoxycarbonyl)-6,11-dioxo-4-{[2,3,6-trideoxy-4-O-{2,6-dideoxy-4-O-[(2R,6S)-6-methyl-5-oxotetrahydro-2H-pyran-2-yl]-alpha-L-lyxo-hexopyranosyl}-3-(dimethylammonio)-alpha-L-lyxo-hexopyranosyl]oxy}-1,2,3,4,6,11-hexahydrotetracen-5-olate + H2O2 | cytosol | 1.1.3.-, 1.1.3.45 | ag:ABI15166 | -
aclacinomycin A:oxygen oxidoreductase | O2 + (1R,2R,4S)-2-ethyl-2,7-dihydroxy-1-(methoxycarbonyl)-6,11-dioxo-4-{[2,3,6-trideoxy-4-O-{2,6-dideoxy-4-O-[(2R,6S)-6-methyl-5-oxotetrahydro-2H-pyran-2-yl]-alpha-L-lyxo-hexopyranosyl}-3-(dimethylammonio)-alpha-L-lyxo-hexopyranosyl]oxy}-1,2,3,4,6,11-hexahydrotetracen-5-olate -> (1R,2R,4S)-2-ethyl-2,7-dihydroxy-1-(methoxycarbonyl)-6,11-dioxo-4-{[2,3,6-trideoxy-4-O-{2,6-dideoxy-4-O-[(2R,6S)-6-methyl-5-oxo-5,6-dihydro-2H-pyran-2-yl]-alpha-L-lyxo-hexopyranosyl}-3-(dimethylazaniumyl)-alpha-L-lyxo-hexopyranosyl]oxy}-1,2,3,4,6,11-hexahydrotetracen-5-olate + H2O2 | cytosol | 1.3.3.-, 1.3.3.14 | ag:ABI15166 | -